Path2Models BMID000000141925: Benzoate degradation
Organism: Caulobacter segnis (strain ATCC 21756 / DSM 7131 / JCM 7823 / NBRC 15250 / LMG 17158 / TK0059)
15 reactions and 51 genes.
The model assigns no subsystems; reactions are grouped by the KEGG pathway of their KEGG reaction, so a group may be only a fragment of its pathway. Arrows are two-way because the pipeline did not curate directions.

- H2O + crotonoyl-CoA(4-) <=> (S)-3-hydroxybutanoyl-CoA(4-) in the intracellular. (S)-3-Hydroxybutanoyl-CoA hydro-lyase (EC 4.2.1.-, 4.2.1.116, 4.2.1.17, 4.2.1.55), encoded by Cseg_1652 or Cseg_1964 or Cseg_3787 or Cseg_4266 or MetaCyc_GHVG_382_MONOMER or MetaCyc_GHVG_1137_MONOMER or MetaCyc_GHVG_1677_MONOMER or MetaCyc_GHVG_1994_MONOMER or MetaCyc_GHVG_2173_MONOMER or MetaCyc_GHVG_2381_MONOMER or MetaCyc_GHVG_2858_MONOMER or MetaCyc_GHVG_3117_MONOMER or MetaCyc_GHVG_3399_MONOMER or MetaCyc_GHVG_3699_MONOMER or MetaCyc_GHVG_3841_MONOMER or MetaCyc_GHVG_4325_MONOMER.
- H(+) + acetoacetyl-CoA(4-) + NADPH <=> (S)-3-hydroxybutanoyl-CoA(4-) + NADP(+) in the intracellular. (S)-3-Hydroxybutanoyl-CoA:NADP+ oxidoreductase (EC 1.1.1.157, 1.1.1.35), encoded by Cseg_3668 or Cseg_0771.
- H2O + 3,4-dihydroxybenzoate + NADP(+) <=> H(+) + 4-hydroxybenzoate + dioxygen + NADPH in the intracellular. 4-hydroxybenzoate,NADPH:oxygen oxidoreductase (3-hydroxylating) (EC 1.14.13.2, 1.14.13.33), encoded by Cseg_2348 or MetaCyc_GHVG_1789_MONOMER or MetaCyc_GHVG_2384_MONOMER.
- H2O + 3,4-dihydroxybenzoate + NAD(+) <=> H(+) + NADH(2-) + 4-hydroxybenzoate + dioxygen in the intracellular. 4-hydroxybenzoate,NADH:oxygen oxidoreductase (3-hydroxylating) (EC 1.14.13.33), encoded by Cseg_2348.
- H(+) + NADH(2-) + benzene + dioxygen <=> cis-1,2-dihydrobenzene-1,2-diol + NAD(+) in the intracellular. benzene,NADH:oxygene 1,2-oxidoreductase (EC 1.14.12.3), encoded by Cseg_0159 or Cseg_3012.
- 2-Hydroxymuconate semialdehyde + H2O + NAD(+) <=> H(+) + NADH(2-) + (3E)-2-oxohex-3-enedioate in the intracellular. 2-Hydroxymuconate semialdehyde:NAD+ 6-oxidoreductase (EC 1.2.1.-, 1.2.1.32, 1.2.1.85), encoded by MetaCyc_GHVG_826_MONOMER.
- H(+) + (3E)-2-oxohex-3-enedioate <=> CO(2) + 2-Hydroxy-2,4-pentadienoate in the intracellular. 4-Oxalocrotonate carboxy-lyase (EC 4.1.1.77), no gene assigned.
- H2O + 2-Hydroxy-2,4-pentadienoate <=> 4-hydroxy-2-oxopentanoate in the intracellular. R02601 (EC 4.2.1.-, 4.2.1.80), encoded by Cseg_1571 or MetaCyc_GHVG_1594_MONOMER.
- pyruvate + acetaldehyde <=> 4-hydroxy-2-oxopentanoate in the intracellular. 4-hydroxy-2-oxopentanoate pyruvate-lyase (acetaldehyde-forming) (EC 4.1.3.39), encoded by MetaCyc_GHVG_3063_MONOMER.
- H(+) + 2-(carboxylatomethyl)-5-oxo-2,5-dihydro-2-furoate(2-) <=> CO(2) + 5-oxo-4,5-dihydro-2-furylacetate in the intracellular. 4-Carboxymuconolactone carboxy-lyase (EC 4.1.1.44), encoded by Cseg_2355 or MetaCyc_GHVG_2391_MONOMER.
- H2O + 5-oxo-4,5-dihydro-2-furylacetate <=> H(+) + 3-oxoadipate in the intracellular. 4-carboxymethylbut-3-en-4-olide enol-lactonohydrolase (EC 3.1.1.24), encoded by Cseg_2355 or MetaCyc_GHVG_2391_MONOMER.
- H(+) + NADH(2-) + acetyl-CoA(4-) <=> CoA + acetaldehyde + NAD(+) in the intracellular. acetaldehyde:NAD+ oxidoreductase (CoA-acetylating) (EC 1.2.1.10), encoded by MetaCyc_GHVG_592_MONOMER or MetaCyc_GHVG_826_MONOMER or MetaCyc_GHVG_995_MONOMER or MetaCyc_GHVG_1750_MONOMER or MetaCyc_GHVG_2171_MONOMER or MetaCyc_GHVG_2382_MONOMER or MetaCyc_GHVG_2705_MONOMER.
- 2 H(+) + 3-carboxy-cis,cis-muconate(3-) <=> 3,4-dihydroxybenzoate + dioxygen in the intracellular. Protocatechuate:oxygen 3,4-oxidoreductase (decyclizing) (EC 1.13.11.3), encoded by Cseg_2352 or Cseg_2353 or MetaCyc_GHVG_2388_MONOMER or MetaCyc_GHVG_2389_MONOMER.
- CoA + acetoacetyl-CoA(4-) <=> 2 acetyl-CoA(4-) in the intracellular. Acetyl-CoA:acetyl-CoA C-acetyltransferase (EC 2.3.1.16, 2.3.1.9), encoded by Cseg_0072 or Cseg_0226 or Cseg_0389 or Cseg_0392 or Cseg_0849 or Cseg_1914 or Cseg_2255 or Cseg_2529 or Cseg_3393 or Cseg_3584.
- H(+) + 3-carboxy-cis,cis-muconate(3-) <=> 2-(carboxylatomethyl)-5-oxo-2,5-dihydro-2-furoate(2-) in the intracellular. 2-Carboxy-2,5-dihydro-5-oxofuran-2-acetate lyase (decyclizing) (EC 5.5.1.2), encoded by Cseg_2354 or MetaCyc_GHVG_2390_MONOMER.

Genes: Cseg_1652, Cseg_1964, Cseg_3787, Cseg_4266, MetaCyc_GHVG_382_MONOMER, MetaCyc_GHVG_1137_MONOMER, MetaCyc_GHVG_1677_MONOMER, MetaCyc_GHVG_1994_MONOMER, MetaCyc_GHVG_2173_MONOMER, MetaCyc_GHVG_2381_MONOMER, MetaCyc_GHVG_2858_MONOMER, MetaCyc_GHVG_3117_MONOMER, MetaCyc_GHVG_3399_MONOMER, MetaCyc_GHVG_3699_MONOMER, MetaCyc_GHVG_3841_MONOMER, MetaCyc_GHVG_4325_MONOMER, Cseg_0072, Cseg_0226, Cseg_0389, Cseg_0392, Cseg_0849, Cseg_1914, Cseg_2255, Cseg_2529, Cseg_3393, Cseg_3584, Cseg_1571, MetaCyc_GHVG_1594_MONOMER, Cseg_0159, Cseg_3012, Cseg_2348, MetaCyc_GHVG_1789_MONOMER, MetaCyc_GHVG_2384_MONOMER, Cseg_2352, Cseg_2353, MetaCyc_GHVG_2388_MONOMER, MetaCyc_GHVG_2389_MONOMER, Cseg_2354, MetaCyc_GHVG_2390_MONOMER, Cseg_2355, MetaCyc_GHVG_2391_MONOMER, Cseg_3668, Cseg_0771, MetaCyc_GHVG_3063_MONOMER, MetaCyc_GHVG_826_MONOMER, MetaCyc_GHVG_592_MONOMER, MetaCyc_GHVG_995_MONOMER, MetaCyc_GHVG_1750_MONOMER, MetaCyc_GHVG_2171_MONOMER, MetaCyc_GHVG_2382_MONOMER, MetaCyc_GHVG_2705_MONOMER